Pathway: Aminoacyl-tRNA biosynthesis - Lactococcus lactis subsp. lactis Il1403
KEGG pathway lla00970
Organism: Lactococcus lactis subsp. lactis Il1403 (Prokaryotes > Bacteria > Bacilli > Lactococcus)
Projected from a reference pathway through KEGG orthologs, so not all of it need apply to this organism.
Class: Genetic Information Processing > Translation

[Reactions]
- L-Tyrosine => L-Tyrosyl-tRNA(Tyr). ATP + L-Tyrosine + tRNA(Tyr) <=> AMP + Diphosphate + L-Tyrosyl-tRNA(Tyr) (R02918, EC 6.1.1.1). Catalysed by tyrosyl-tRNA synthetase: tyrS (L0359).
- L-Alanine => L-Alanyl-tRNA. ATP + L-Alanine + tRNA(Ala) <=> AMP + Diphosphate + L-Alanyl-tRNA (R03038, EC 6.1.1.7). Catalysed by alanyl-tRNA synthetase: alaS (L0343).
- L-Arginine => L-Arginyl-tRNA(Arg). ATP + L-Arginine + tRNA(Arg) <=> AMP + Diphosphate + L-Arginyl-tRNA(Arg) (R03646, EC 6.1.1.19). Catalysed by arginyl-tRNA synthetase: argS (L0344).
- L-Asparagine => L-Asparaginyl-tRNA(Asn). ATP + L-Asparagine + tRNA(Asn) <=> AMP + Diphosphate + L-Asparaginyl-tRNA(Asn) (R03648, EC 6.1.1.22). Catalysed by asparaginyl-tRNA synthetase: asnS (L0345).
- L-Asparaginyl-tRNA(Asn) => L-Aspartyl-tRNA(Asn). L-Asparaginyl-tRNA(Asn) + L-Glutamate + Orthophosphate + ADP <=> L-Aspartyl-tRNA(Asn) + L-Glutamine + ATP + H2O (R04212, EC 6.3.5.6). Catalysed by aspartyl-tRNA(Asn)/glutamyl-tRNA(Gln) amidotransferase subunit A: gatA (L0473); aspartyl-tRNA(Asn)/glutamyl-tRNA(Gln) amidotransferase subunit B: gatB (L0474); aspartyl-tRNA(Asn)/glutamyl-tRNA(Gln) amidotransferase subunit C: gatC (L0475).
- L-Cysteine => L-Cysteinyl-tRNA(Cys). ATP + L-Cysteine + tRNA(Cys) <=> AMP + Diphosphate + L-Cysteinyl-tRNA(Cys) (R03650, EC 6.1.1.16). Catalysed by cysteinyl-tRNA synthetase: cysS (L0348).
- L-Glutamate => L-Glutamyl-tRNA(Gln). ATP + L-Glutamate + tRNA(Gln) <=> AMP + Diphosphate + L-Glutamyl-tRNA(Gln) (R03651, EC 6.1.1.24). Catalysed by nondiscriminating glutamyl-tRNA synthetase: gltX (L0349).
- Glutaminyl-tRNA => L-Glutamyl-tRNA(Gln). Glutaminyl-tRNA + L-Glutamate + Orthophosphate + ADP <=> L-Glutamyl-tRNA(Gln) + L-Glutamine + ATP + H2O (R03905, EC 6.3.5.7). Catalysed by aspartyl-tRNA(Asn)/glutamyl-tRNA(Gln) amidotransferase subunit A: gatA; aspartyl-tRNA(Asn)/glutamyl-tRNA(Gln) amidotransferase subunit B: gatB; aspartyl-tRNA(Asn)/glutamyl-tRNA(Gln) amidotransferase subunit C: gatC.
- Glycine => Glycyl-tRNA(Gly). ATP + Glycine + tRNA(Gly) <=> AMP + Diphosphate + Glycyl-tRNA(Gly) (R03654, EC 6.1.1.14). Catalysed by glycyl-tRNA synthetase alpha chain: glyS (L101560); glycyl-tRNA synthetase beta chain: glyT (L0360).
- L-Histidine => L-Histidyl-tRNA(His). ATP + L-Histidine + tRNA(His) <=> AMP + Diphosphate + L-Histidyl-tRNA(His) (R03655, EC 6.1.1.21). Catalysed by histidyl-tRNA synthetase: hisS (L0342).
- L-Isoleucine => L-Isoleucyl-tRNA(Ile). ATP + L-Isoleucine + tRNA(Ile) <=> AMP + Diphosphate + L-Isoleucyl-tRNA(Ile) (R03656, EC 6.1.1.5). Catalysed by isoleucyl-tRNA synthetase: ileS (L0350).
- L-Leucine => L-Leucyl-tRNA. ATP + L-Leucine + tRNA(Leu) <=> AMP + Diphosphate + L-Leucyl-tRNA (R03657, EC 6.1.1.4). Catalysed by leucyl-tRNA synthetase: leuS (L0352).
- L-Lysine => L-Lysyl-tRNA. ATP + L-Lysine + tRNA(Lys) <=> AMP + Diphosphate + L-Lysyl-tRNA (R03658, EC 6.1.1.6). Catalysed by lysyl-tRNA synthetase, class II: lysS (L0347).
- L-Methionine => L-Methionyl-tRNA. ATP + L-Methionine + tRNA(Met) <=> AMP + Diphosphate + L-Methionyl-tRNA (R03659, EC 6.1.1.10). Catalysed by methionyl-tRNA synthetase: metS (L0353).
- L-Methionyl-tRNA + 10-Formyltetrahydrofolate <=> Tetrahydrofolate + N-Formylmethionyl-tRNA (R03940, EC 2.1.2.9). Catalysed by methionyl-tRNA formyltransferase: fmt (L0362).
- L-Phenylalanine => L-Phenylalanyl-tRNA(Phe). ATP + L-Phenylalanine + tRNA(Phe) <=> AMP + Diphosphate + L-Phenylalanyl-tRNA(Phe) (R03660, EC 6.1.1.20). Catalysed by phenylalanyl-tRNA synthetase alpha chain: pheS (L0354); phenylalanyl-tRNA synthetase beta chain: pheT (L0355).
- L-Proline => L-Prolyl-tRNA(Pro). ATP + L-Proline + tRNA(Pro) <=> AMP + Diphosphate + L-Prolyl-tRNA(Pro) (R03661, EC 6.1.1.15). Catalysed by prolyl-tRNA synthetase: proS (L0356).
- L-Serine => L-Seryl-tRNA(Ser). ATP + L-Serine + tRNA(Ser) <=> AMP + Diphosphate + L-Seryl-tRNA(Ser) (R03662, EC 6.1.1.11). Catalysed by seryl-tRNA synthetase: serS (L150515).
- L-Threonine => L-Threonyl-tRNA(Thr). ATP + L-Threonine + tRNA(Thr) <=> AMP + Diphosphate + L-Threonyl-tRNA(Thr) (R03663, EC 6.1.1.3). Catalysed by threonyl-tRNA synthetase: thrS (L0357).
- L-Tryptophan => L-Tryptophanyl-tRNA(Trp). ATP + L-Tryptophan + tRNA(Trp) <=> AMP + Diphosphate + L-Tryptophanyl-tRNA(Trp) (R03664, EC 6.1.1.2). Catalysed by tryptophanyl-tRNA synthetase: trpS (L0358).
- L-Valine => L-Valyl-tRNA(Val). ATP + L-Valine + tRNA(Val) <=> AMP + Diphosphate + L-Valyl-tRNA(Val) (R03665, EC 6.1.1.9). Catalysed by valyl-tRNA synthetase: valS (L0351).
- L-Aspartate => L-Aspartyl-tRNA(Asp). tRNA(Asp) + L-Aspartate + ATP <=> L-Aspartyl-tRNA(Asp) + Diphosphate + AMP (R05577, EC 6.1.1.12). Catalysed by aspartyl-tRNA synthetase: aspS (L0346).
- L-Glutamate => L-Glutamyl-tRNA(Glu). tRNA(Glu) + L-Glutamate + ATP <=> L-Glutamyl-tRNA(Glu) + Diphosphate + AMP (R05578, EC 6.1.1.24). Catalysed by nondiscriminating glutamyl-tRNA synthetase: gltX.
- L-Serine => L-Seryl-tRNA(Sec). ATP + L-Serine + tRNA(Sec) <=> AMP + Diphosphate + L-Seryl-tRNA(Sec) (R08218, EC 6.1.1.11). Catalysed by seryl-tRNA synthetase: serS.

[Compounds on the reference map, across all species]
L-Glutamate; Glycine; L-Alanine; L-Lysine; L-Aspartate; L-Arginine; L-Glutamine; L-Serine; L-Methionine; L-Tryptophan; L-Phenylalanine; L-Tyrosine; L-Cysteine; Tetrahydrofolate; L-Leucine; L-Histidine; L-Proline; L-Asparagine; L-Valine; L-Threonine; 10-Formyltetrahydrofolate; L-Isoleucine; L-Alanyl-tRNA; O-Phospho-L-serine; L-Lysyl-tRNA; L-Leucyl-tRNA; L-Arginyl-tRNA(Arg); Glutaminyl-tRNA; Glycyl-tRNA(Gly); L-Methionyl-tRNA; L-Seryl-tRNA(Ser); L-Valyl-tRNA(Val); L-Prolyl-tRNA(Pro); L-Tyrosyl-tRNA(Tyr); L-Aspartyl-tRNA(Asp); L-Glutamyl-tRNA(Glu); L-Histidyl-tRNA(His); L-Threonyl-tRNA(Thr); L-Cysteinyl-tRNA(Cys); L-Isoleucyl-tRNA(Ile); N-Formylmethionyl-tRNA; L-Asparaginyl-tRNA(Asn); L-Phenylalanyl-tRNA(Phe); L-Tryptophanyl-tRNA(Trp); L-Glutamyl-tRNA(Gln); L-Aspartyl-tRNA(Asn); L-Seryl-tRNA(Sec); L-Selenocysteinyl-tRNA(Sec); L-Pyrrolysine; O-Phosphoseryl-tRNA(Sec); O-Phosphoseryl-tRNA(Cys); L-Pyrrolysyl-tRNA(Pyl)
